Pathway: Sulfur cycle - Leifsonia shinshuensis
KEGG pathway lse01320
Organism: Leifsonia shinshuensis (Prokaryotes > Bacteria > Actinomycetota > Leifsonia)
The steps and any description are KEGG's general ones. This genome's genes are matched to them by orthology.
Only part of this genome's gene assignments is listed here.
Class: Pathway map

Sulfur is one of the six most common chemical elements CHNOPS that constitute living organisms. This map shows a biogeochemical cycle of sulfur compounds and how different microorganisms are responsible for chemical transformations under different environments including atmospheric, hydrospheric and lithospheric environments. Details of chemical reactions and responsible enzymes are shown in map00920 for Sulfur metabolism. Here chemical transformations are represented by KEGG modules, including sulfur reduction from elemental sulfur to hydrogen sulfide by sulfur-reducing bacteria and archaea, sulfide oxidation from hydrogen sulfide to elemental sulfur by sulfur-oxidizing phototrophs, sulfur oxidataion from thiosulfate to sulfate by sulfur-oxidizing chemotrophs, dissimilatory sulfate reduction by sulfate-reducing bacteria and archaea, and assimilatory sulfate reduction by both prokaryotes and eukaryotes excluding animals.

## Assimilatory sulfate reduction, sulfate => H2S (module M00176, partly present)
1. Sulfate => Adenylyl sulfate. ATP + Sulfate <=> Diphosphate + Adenylyl sulfate (R00529, EC 2.7.7.4). Catalysed by sulfate adenylyltransferase subunit 1: F1C12_08755; sulfate adenylyltransferase subunit 2: cysD (F1C12_08760).
2. Adenylyl sulfate => 3'-Phosphoadenylyl sulfate. Reaction R00509.
3. 3'-Phosphoadenylyl sulfate => Sulfite. Thioredoxin + 3'-Phosphoadenylyl sulfate <=> Thioredoxin disulfide + Sulfite + Adenosine 3',5'-bisphosphate (R02021, EC 1.8.4.8). Catalysed by phosphoadenosine phosphosulfate reductase: F1C12_08765.
4. Sulfite => Hydrogen sulfide. Hydrogen sulfide + 6 Oxidized ferredoxin + 3 H2O <=> Sulfite + 6 Reduced ferredoxin + 6 H+ (R00859, EC 1.8.7.1). Catalysed by sulfite reductase (ferredoxin): F1C12_08770.

## Further reactions
  Hydrogen sulfide => L-Cysteine. O-Acetyl-L-serine + Hydrogen sulfide <=> L-Cysteine + Acetate (R00897, EC 2.5.1.47). Catalysed by cysteine synthase: cysK (F1C12_06515), cysK (F1C12_08715).

## Modules complete in this genome
  Cysteine biosynthesis, serine => cysteine (M00021)
